Valine, leucine and isoleucine biosynthesis in an organism or community that the file does not name
Subsystem of universe_draft (cdanielmachado/carveme), a genome-scale metabolic model of an organism or community that the file does not name. It holds 9 reactions.
The model file names no subsystems; reactions are grouped by the subsystem or pathway that their identifiers have in BiGG, VMH, KEGG or MetaCyc, so a group may be only a fragment of its pathway.

reaction | equation | compartment | EC | gene rule | PMID
Ketol-acid reductoisomerase,  3-Hydroxy-3-methyl-2-oxobutanoic acid forming | (S)-2-Acetolactate ⇌ 3-Hydroxy-3-methyl-2-oxobutanoic acid | chloroplast | 5.4.99.3 | - | -
Ketol-acid reductoisomerase, (R)-2,3-Dihydroxy-3-methylbutanoate forming | 3-Hydroxy-3-methyl-2-oxobutanoic acid + H+ + NADPH ⇌ (R)-2,3-Dihydroxy-3-methylbutanoate + NADP+ | chloroplast | 1.1.1.86 | - | -
Dihydroxy-acid dehydratase, 3-Methyl-2-oxobutanoate, chloroplast | (R)-2,3-Dihydroxy-3-methylbutanoate ⇌ 3-Methyl-2-oxobutanoate + H2O | chloroplast | 4.2.1.9 | - | -
Threonine ammonia-lyase | L-Threonine ⇌ 2-Oxobutanoate + Ammonium | chloroplast | 4.3.1.19 | - | -
Acetolactate synthase, 2-Aceto-2-hydroxybutanoate forming | 2-(alpha-Hydroxyethyl)thiamine diphosphate + 2-Oxobutanoate ⇌ (S)-2-Aceto-2-hydroxybutanoate + Thiamine diphosphate | chloroplast | 2.2.1.6 | - | -
Ketol-acid reductoisomerase | (S)-2-Aceto-2-hydroxybutanoate ⇌ (R)-3-Hydroxy-3-methyl-2-oxopentanoate | chloroplast | 5.4.99.3 | - | -
Ketol-acid reductoisomerase, (R)-2,3-Dihydroxy-3-methylpentanoate forming | (R)-3-Hydroxy-3-methyl-2-oxopentanoate + H+ + NADPH ⇌ (R)-2,3-Dihydroxy-3-methylpentanoate + NADP+ | chloroplast | 1.1.1.86 | - | -
Dihydroxy-acid dehydratase, chloroplast | (R)-2,3-Dihydroxy-3-methylpentanoate ⇌ (S)-3-Methyl-2-oxopentanoate + H2O | chloroplast | 4.2.1.9 | - | -
Valine---tRNA ligase, chloroplast | ATP + TRNA(Val) + L-Valine ⇌ AMP + Diphosphate + L-Valyl-tRNA(Val) | chloroplast | 6.1.1.9 | - | -